Arginine and proline metabolism in Clostridium saccharogumia DSM 17460
Subsystem of AGORA 1.03 Clostridium saccharogumia DSM 17460, a genome-scale metabolic model of Clostridium saccharogumia DSM 17460. It holds 23 reactions and 20 genes.

1. N-acetylornithine carbamoyltransferase (ACOCT)
   N(2)-acetyl-L-ornithine + Carbamoyl phosphate → N-Acetyl-L-citrulline + hydrogenphosphate  (cytosol)
   Genes: g.240337.CDS.860

2. acetylornithine transaminase (ACOTA), EC 2.6.1.11
   N(2)-acetyl-L-ornithine + 2-Oxoglutarate ⇌ 2-acetamido-5-oxopentanoate + L-glutamate(1-)  (cytosol)
   Genes: g.240337.CDS.1840

3. glutamate 5-kinase (GLU5K), EC 2.7.2.11
   ATP + L-glutamate(1-) → ADP + L-Glutamate 5-phosphate  (cytosol)
   Genes: g.240337.CDS.332

4. Glutamate-5-semialdehyde dehydrogenase, reversible (G5SDr)
   L-Glutamate 5-phosphate + proton + Nicotinamide adenine dinucleotide phosphate - reduced ⇌ L-Glutamate 5-semialdehyde + Nicotinamide adenine dinucleotide phosphate + hydrogenphosphate  (cytosol)
   Genes: g.240337.CDS.469

5. ornithine transacetylase (ORNTAC), EC 2.3.1.35
   N(2)-acetyl-L-ornithine + L-glutamate(1-) ⇌ N-acetyl-L-glutamate(2-) + Ornithine  (cytosol)
   Genes: g.240337.CDS.1660

6. acetylglutamate kinase (ACGK), EC 2.7.2.8
   N-acetyl-L-glutamate(2-) + ATP → N-acetyl-L-gamma-glutamyl phosphate(3-) + ADP  (cytosol)
   Genes: g.240337.CDS.1929 or g.240337.CDS.1929

7. putative succinylornthine synthesis (hypothetical reaction) (HYPSUCORNS)
   Ornithine + Succinate → Water + N2-Succinyl-L-ornithine  (cytosol)

8. N-succinyl-L-ornithine transcarbamylase (SUCORNTC)
   Carbamoyl phosphate + N2-Succinyl-L-ornithine → hydrogenphosphate + N-succinyl-L-citrulline  (cytosol)

9. N-succinyl-L-citrulline desuccinylase (spontaneous) (SUCCITRDSs)
   Water + N-succinyl-L-citrulline → L-citrulline + proton + Succinate  (cytosol)

10. Adenosylmethionine decarboxylase (ADMDCr)
   S-Adenosyl-L-methionine + proton ⇌ S-Adenosylmethioninamine + carbon dioxide  (cytosol)
   Genes: g.240337.CDS.2664

11. amidase (AMID), EC 3.5.1.4
   4-Guanidinobutanamide + Water → 4-Guanidinobutanoate + Ammonium  (cytosol)
   Genes: g.240337.CDS.836

12. amidase (AMID2), EC 3.5.1.11, 3.5.1.4
   Water + 2-Phenylacetamide → Ammonium + phenylacetate  (cytosol)
   Genes: g.240337.CDS.836

13. amidase (AMID4), EC 3.5.1.4
   Acetamide + Water → acetate + Ammonium  (cytosol)
   Genes: g.240337.CDS.836

14. amidase (AMID5), EC 3.5.1.4
   Acrylamide + Water → acrylate + Ammonium  (cytosol)
   Genes: g.240337.CDS.836

15. arginine decarboxylase (ARGDC), EC 4.1.1.19
   L-argininium(1+) + proton → agmatinium(2+) + carbon dioxide  (cytosol)
   Genes: g.240337.CDS.2204

16. agmatinase (AGMT), EC 3.5.3.11
   agmatinium(2+) + Water → Putrescine + Urea  (cytosol)
   Genes: g.240337.CDS.2505

17. L-Erythro-4-Hydroxyglutamate:2-Oxoglutarate Aminotransferase (EHGLAT), EC 2.6.1.23
   2-Oxoglutarate + erythro-4-hydroxy-L-glutamate(1-) → 4-hydroxy-2-oxoglutarate(2-) + L-glutamate(1-)  (cytosol)
   Genes: g.240337.CDS.2307 or g.240337.CDS.2784 or g.240337.CDS.2 or g.240337.CDS.197 or g.240337.CDS.1259 or g.240337.CDS.1038

18. 2-dehydro-3-deoxy-phosphogluconate aldolase (DDPGA), EC 4.1.3.16, 4.1.3.42
   4-hydroxy-2-oxoglutarate(2-) ⇌ glyoxylate + pyruvate  (cytosol)
   Genes: (g.240337.CDS.142 and g.240337.CDS.142) or g.240337.CDS.142

19. gamma-glutamyl-gamma aminobutyric acid dehydrogenase (GGGABADr), EC 1.2.1.-
   gamma-glutamyl-gamma-butyraldehyde + Water + Nicotinamide adenine dinucleotide phosphate ⇌ gamma-glutamyl-gamma aminobutyric acid + 2 proton + Nicotinamide adenine dinucleotide phosphate - reduced  (cytosol)
   Genes: g.240337.CDS.2215

20. Gamma-glutamyl-gamma aminobutyric acid dehydrogenase, NAD (GGGABARr)
   gamma-glutamyl-gamma-butyraldehyde + Water + Nicotinamide adenine dinucleotide ⇌ gamma-glutamyl-gamma aminobutyric acid + 2 proton + Nicotinamide adenine dinucleotide - reduced  (cytosol)
   Genes: g.240337.CDS.2215

21. methylthioadenosine nucleosidase (MTAN), EC 3.2.2.16, 3.2.2.9
   5-Methylthioadenosine + Water → 5-Methylthio-D-ribose + Adenine  (cytosol)
   Genes: g.240337.CDS.104 and g.240337.CDS.104

22. L-ProlineNADP+ 5-oxidoreductase (P5CRyr)
   Nicotinamide adenine dinucleotide phosphate + L-proline ⇌ 1-Pyrroline-5-carboxylate + 2 proton + Nicotinamide adenine dinucleotide phosphate - reduced  (cytosol)
   Genes: g.240337.CDS.1891

23. L-ProlineNAD+ 5-Oxidoreductase (PRO1x), EC 1.5.1.2, 1.5.99.8
   Nicotinamide adenine dinucleotide + L-proline → 1-Pyrroline-5-carboxylate + 2 proton + Nicotinamide adenine dinucleotide - reduced  (cytosol)
   Genes: g.240337.CDS.1891